One subsystem of Parabacteroides_goldsteinii_strain_BFG_241 (FreilichLab/Supplementary_methanogenesis), a genome-scale metabolic model of Parabacteroides goldsteinii: 12 reactions and 12 genes.
The model file names no subsystems; reactions are grouped by the subsystem or pathway that their identifiers have in BiGG, VMH, KEGG or MetaCyc, so a group may be only a fragment of its pathway.

- apo-ACP + CoA <-> ACP + Adenosine 3-5-bisphosphate in the cytosol_0. CoA:apo-[acyl-carrier-protein] pantetheinephosphotransferase (EC 2.7.8.-, 2.7.8.7), encoded by fig_6666666_927559_peg_1867.
- H+ + ALCTT + NADPH -> NADP + 2,3-Dihydroxy-isovalerate in the cytosol_0. 2,3-Dihydroxy-3-methylbutanoate:NADP+ oxidoreductase (isomerizing) (EC 1.1.1.86), no gene assigned.
- 2,3-Dihydroxy-isovalerate -> H2O + 3-Methyl-2-oxobutanoate in the cytosol_0. 2,3-Dihydroxy-3-methylbutanoate hydro-lyase (EC 4.2.1.9), encoded by fig_6666666_927559_peg_3277 or fig_6666666_927559_peg_997.
- H2O + 3-Methyl-2-oxobutanoate + 5-10-Methylenetetrahydrofolate <-> Tetrahydrofolate + 2-Dehydropantoate in the cytosol_0. 5 10 Methylenetetrahydrofolate 3 methyl 2 oxobutanoate hydroxymethyltransferase (EC 2.1.2.11), encoded by fig_6666666_927559_peg_5099 or fig_6666666_927559_peg_2253 or fig_6666666_927559_peg_2988.
- Pantoate + NADP <-> H+ + 2-Dehydropantoate + NADPH in the cytosol_0. Pantoate NADP plus 2 oxidoreductase (EC 1.1.1.169), encoded by fig_6666666_927559_peg_1082.
- ATP + PAN <-> 4-phosphopantothenate + ADP in the cytosol_0. ATP:pantothenate 4'-phosphotransferase (EC 2.7.1.33), encoded by fig_6666666_927559_peg_1724 or fig_6666666_927559_peg_2872.
- 4-phosphopantothenate + L-Cysteine + ATP -> AMP + PPi + (R)-4'-Phosphopantothenoyl-L-cysteine in the cytosol_0. 4 Phosphopantothenate L cysteine ligase (EC 6.3.2.5, 6.3.2.51), encoded by fig_6666666_927559_peg_1549.
- H+ + (R)-4'-Phosphopantothenoyl-L-cysteine -> CO2 + Phosphopantetheine in the cytosol_0. N-[(R)-4'-Phosphopantothenoyl]-L-cysteine carboxy-lyase (EC 4.1.1.36), encoded by fig_6666666_927559_peg_1549.
- ATP + Phosphopantetheine <-> Dephospho-CoA + PPi in the cytosol_0. ATP:pantetheine-4'-phosphate adenylyltransferase (EC 2.7.7.3), encoded by fig_6666666_927559_peg_4821.
- Dephospho-CoA + ATP -> ADP + CoA in the cytosol_0. ATP:dephospho-CoA 3'-phosphotransferase (EC 2.7.1.24), encoded by fig_6666666_927559_peg_2975.
- 4-phosphopantothenate + L-Cysteine + CTP -> CMP + PPi + (R)-4'-Phosphopantothenoyl-L-cysteine in the cytosol_0. 4 Phosphopantothenate L cysteine ligase (EC 6.3.2.5), encoded by fig_6666666_927559_peg_1549.
- ALCTT + CO2 -> H+ + 2 Pyruvate in the cytosol_0. Reaction Added from: gene association: original name:pyruvate:pyruvate acetaldehydetransferase (decarboxylating) added from:Bacteroides_SEED_model (EC 2.2.1.6), no gene assigned.

Subsystem: Pantothenate and CoA biosynthesis